# Fructose and mannose metabolism - Pseudomonas sp. KUIN-1
KEGG pathway psku00051
Organism: Pseudomonas sp. KUIN-1 (Prokaryotes > Bacteria > other Gammaproteobacteria > Pseudomonas)
Derived from the reference map by orthology, which does not show that the pathway is active here.
Class: Metabolism > Carbohydrate metabolism

GDP-Man biosynthesis, Fru-6P => GDP-Man (module M01000, complete in this genome):
Step 1: D-Fructose 6-phosphate <=> D-Mannose 6-phosphate. D-Mannose 6-phosphate <=> D-Fructose 6-phosphate (R00772, EC 5.3.1.8). Catalysed by mannose-1-phosphate guanylyltransferase / mannose-6-phosphate isomerase: KUIN1_32620, KUIN1_10930.
Step 2: D-Mannose 6-phosphate <=> D-Mannose 1-phosphate (R01818, EC 5.4.2.8). Catalysed by phosphomannomutase / phosphoglucomutase: KUIN1_02190.
Step 3: D-Mannose 1-phosphate => GDP-mannose. GTP + D-Mannose 1-phosphate <=> Diphosphate + GDP-mannose (R00885, EC 2.7.7.13). Catalysed by mannose-1-phosphate guanylyltransferase / mannose-6-phosphate isomerase: KUIN1_32620, KUIN1_10930.

GDP-D-Rha biosynthesis, GDP-Man => GDP-D-Rha (module M01018, complete in this genome):
Step 1: GDP-mannose => GDP-4-dehydro-6-deoxy-D-mannose. GDP-mannose <=> GDP-4-dehydro-6-deoxy-D-mannose + H2O (R00888, EC 4.2.1.47). Catalysed by GDPmannose 4,6-dehydratase: gmd (KUIN1_08890).
Step 2: GDP-4-dehydro-6-deoxy-D-mannose <=> GDP-6-deoxy-D-mannose. GDP-6-deoxy-D-mannose + NAD+ <=> GDP-4-dehydro-6-deoxy-D-mannose + NADH + H+ (R03397, EC 1.1.1.281). Catalysed by GDP-4-dehydro-6-deoxy-D-mannose reductase: KUIN1_08900. Alternatively: GDP-6-deoxy-D-mannose + NADP+ <=> GDP-4-dehydro-6-deoxy-D-mannose + NADPH + H+ (R03399, EC 1.1.1.281). Catalysed by GDP-4-dehydro-6-deoxy-D-mannose reductase: KUIN1_08900.

Further reactions:
  D-Fructose => D-Fructose 6-phosphate. ATP + D-Fructose <=> ADP + D-Fructose 6-phosphate (R00760, EC 2.7.1.4). Catalysed by fructokinase: KUIN1_24290.
  D-Fructose 1,6-bisphosphate => D-Fructose 6-phosphate. D-Fructose 1,6-bisphosphate + H2O <=> D-Fructose 6-phosphate + Orthophosphate (R00762, EC 3.1.3.11). Catalysed by fructose-1,6-bisphosphatase I: fbp (KUIN1_03790).
  D-Fructose 1,6-bisphosphate <=> D-Glyceraldehyde 3-phosphate. D-Fructose 1,6-bisphosphate <=> Glycerone phosphate + D-Glyceraldehyde 3-phosphate (R01068, EC 4.1.2.13). Catalysed by fructose-bisphosphate aldolase, class II: KUIN1_47930.
  D-Glyceraldehyde 3-phosphate <=> Glycerone phosphate (R01015, EC 5.3.1.1). Catalysed by triosephosphate isomerase (TIM): tpiA (KUIN1_41660).
  D-Fructose 1-phosphate <=> Glycerone phosphate + D-Glyceraldehyde (R02568, EC 4.1.2.13). Catalysed by fructose-bisphosphate aldolase, class II: KUIN1_47930.
  D-Fructose 1-phosphate => D-Fructose 1,6-bisphosphate. ATP + D-Fructose 1-phosphate <=> ADP + D-Fructose 1,6-bisphosphate (R13203, EC 2.7.1.56). Catalysed by 1-phosphofructokinase: KUIN1_08370.
  D-Fructose => D-Fructose 1-phosphate. Protein N(pi)-phospho-L-histidine + D-Fructose <=> Protein histidine + D-Fructose 1-phosphate (R03232, EC 2.7.1.202). Catalysed by fructose PTS system EIIBC or EIIC component: KUIN1_08380.
  GDP-mannose => GDP-D-mannuronate. GDP-mannose + H2O + 2 NAD+ <=> GDP-D-mannuronate + 2 NADH + 2 H+ (R00880, EC 1.1.1.132). Catalysed by GDP-mannose 6-dehydrogenase: KUIN1_11040.
  GDP-D-mannuronate => (beta-D-Mannuronate)n. GDP-D-mannuronate + (beta-D-Mannuronate)n <=> (beta-D-Mannuronate)n + GDP (R08692, EC 2.4.1.33). Catalysed by mannuronan synthase: KUIN1_11030; mannuronan synthase: KUIN1_11020.
  (beta-D-Mannuronate)n <=> (Alginate)n (R08693, EC 5.1.3.37). Catalysed by mannuronan 5-epimerase: KUIN1_10990.
  (Alginate)n <=> Oligouronide with 4-deoxy-alpha-L-erythro-hex-4-enopyranuronosyl group (R03706, EC 4.2.2.3). Catalysed by poly(beta-D-mannuronate) lyase: algL (KUIN1_10970).
  alpha-D-Glucose <=> D-Fructose (R00878, EC 5.3.1.5). Catalysed by xylose isomerase: xylA (KUIN1_28000).
  D-Allose 6-phosphate <=> D-Allulose 6-phosphate (R09030, EC 5.3.1.6). Catalysed by ribose 5-phosphate isomerase B: KUIN1_25560.
  Mannitol <=> D-Fructose. Mannitol + NAD+ <=> D-Fructose + NADH + H+ (R00868, EC 1.1.1.67). Catalysed by mannitol 2-dehydrogenase: KUIN1_24310.

Modules complete in this genome:
  GDP-Man biosynthesis, Fru-6P => GDP-Man (M01000)
  GDP-D-Rha biosynthesis, GDP-Man => GDP-D-Rha (M01018)
